One subsystem of Path2Models BMID000000141582, a genome-scale metabolic model of Polaromonas naphthalenivorans (strain CJ2): 11 reactions and 9 genes.
The model assigns no subsystems; reactions are grouped by the KEGG pathway of their KEGG reaction, so a group may be only a fragment of its pathway. Arrows are two-way because the pipeline did not curate directions.

1. alpha-D-Glucose 1-phosphate 1,6-phosphomutase, EC 5.4.2.10, 5.4.2.2, 5.4.2.5, 5.4.2.6, 5.4.2.8
   alpha-D-glucose 6-phosphate(2-) ⇌ alpha-D-glucose 1-phosphate(2-)  (intracellular)
   Genes: Pnap_4496 or MetaCyc_GJ8X_4550_MONOMER
   KEGG R00959

2. UTP:alpha-D-glucose-1-phosphate uridylyltransferase, EC 2.7.7.9
   H(+) + diphosphate(3-) + UDP-D-glucose(2-) ⇌ H(+) + UTP (3-) + alpha-D-glucose 1-phosphate(2-)  (intracellular)
   Genes: Pnap_3175 or MetaCyc_GJ8X_3222_MONOMER
   KEGG R00289

3. UDP-glucose:alpha-D-galactose-1-phosphate uridylyltransferase, EC 2.7.7.12
   alpha-D-galactose 1-phosphate(2-) + UDP-D-glucose(2-) ⇌ alpha-D-glucose 1-phosphate(2-) + UDP-alpha-D-galactose  (intracellular)
   KEGG R00955

4. UDP-glucose 4-epimerase, EC 5.1.3.2
   UDP-D-glucose(2-) ⇌ UDP-alpha-D-galactose  (intracellular)
   Genes: Pnap_1059 or MetaCyc_GJ8X_1072_MONOMER
   KEGG R00291

5. UDP-D-galactopyranose furanomutase, EC 5.4.99.9
   UDP-alpha-D-galactose ⇌ UDP-alpha-D-galactofuranose  (intracellular)
   KEGG R00505

6. UTP:D-Tagatose 6-phosphate 1-phosphotransferase, EC 2.7.1.11
   2 H(+) + D-tagatose 1,6-bisphosphate + UDP ⇌ UTP (3-) + D-tagatofuranose 6-phosphate(2-)  (intracellular)
   Genes: Pnap_2080 or Pnap_3557
   KEGG R03238

7. ATP:D-tagatose-6-phosphate 1-phosphotransferase, EC 2.7.1.11, 2.7.1.144, 2.7.1.145, 2.7.1.56
   H(+) + D-tagatose 1,6-bisphosphate + ADP ⇌ ATP + D-tagatofuranose 6-phosphate(2-)  (intracellular)
   Genes: Pnap_2080 or Pnap_3557
   KEGG R03236

8. CTP:D-Tagatose 6-phosphate 1-phosphotransferase, EC 2.7.1.11
   2 H(+) + D-tagatose 1,6-bisphosphate + CDP ⇌ CTP(3-) + D-tagatofuranose 6-phosphate(2-)  (intracellular)
   Genes: Pnap_2080 or Pnap_3557
   KEGG R03237

9. ITP:D-Tagatose 6-phosphate 1-phosphotransferase, EC 2.7.1.11
   2 H(+) + D-tagatose 1,6-bisphosphate + IDP ⇌ ITP(3-) + D-tagatofuranose 6-phosphate(2-)  (intracellular)
   Genes: Pnap_2080 or Pnap_3557
   KEGG R03239

10. ATP:alpha-D-glucose 6-phosphotransferase, EC 2.7.1.1, 2.7.1.2
   H(+) + alpha-D-glucose 6-phosphate(2-) + ADP ⇌ ATP + alpha-D-glucose  (intracellular)
   Genes: Pnap_3695
   KEGG R01786

11. alpha-D-Glucose 6-phosphate phosphohydrolase, EC 3.1.3.9
   H2O + alpha-D-glucose 6-phosphate(2-) ⇌ phosphate + alpha-D-glucose  (intracellular)
   Genes: Pnap_3695
   KEGG R01788

Subsystem: Galactose metabolism